# Microbial metabolism in diverse environments - Erwinia sp. E602 (part 2 of 2)
KEGG pathway erwe01120
Organism: Erwinia sp. E602 (Prokaryotes > Bacteria > Enterobacteria > Erwinia)
Derived from the reference map by orthology, which does not show that the pathway is active here.

Further reactions
* L-Glutamate <=> 2-Oxoglutarate. L-Glutamate + NAD+ + H2O <=> 2-Oxoglutarate + Ammonia + NADH + H+ (R00243, EC 1.4.1.3). Catalysed by glutamate dehydrogenase (NAD(P)+): GKQ23_11685.
* 2-Oxoglutarate <=> Succinyl-CoA. 2-Oxoglutarate + CoA + NAD+ <=> Succinyl-CoA + CO2 + NADH + H+ (R08549, EC 1.2.1.105). Catalysed by 2-oxoglutarate dehydrogenase E1 component: sucA (GKQ23_17335); dihydrolipoyl dehydrogenase: lpdA; 2-oxoglutarate dehydrogenase E2 component (dihydrolipoamide succinyltransferase): odhB (GKQ23_17330).
* 4-Aminobutanoate <=> Succinate semialdehyde. 4-Aminobutanoate + 2-Oxoglutarate <=> Succinate semialdehyde + L-Glutamate (R01648, EC 2.6.1.19). Catalysed by 4-aminobutyrate aminotransferase: GKQ23_08180; 4-aminobutyrate aminotransferase / (S)-3-amino-2-methylpropionate transaminase / 5-aminovalerate transaminase: gabT, GKQ23_17700.
* L-Glutamate <=> L-Glutamyl-tRNA(Glu). tRNA(Glu) + L-Glutamate + ATP <=> L-Glutamyl-tRNA(Glu) + Diphosphate + AMP (R05578, EC 6.1.1.17). Catalysed by glutamyl-tRNA synthetase: gltX (GKQ23_07605).
* L-Glutamyl-tRNA(Glu) <=> (S)-4-Amino-5-oxopentanoate. L-Glutamyl-tRNA(Glu) + NADPH + H+ <=> (S)-4-Amino-5-oxopentanoate + tRNA(Glu) + NADP+ (R04109, EC 1.2.1.70). Catalysed by glutamyl-tRNA reductase: hemA (GKQ23_10400).
* (S)-4-Amino-5-oxopentanoate <=> 5-Aminolevulinate. 5-Aminolevulinate <=> (S)-4-Amino-5-oxopentanoate (R02272, EC 5.4.3.8). Catalysed by glutamate-1-semialdehyde 2,1-aminomutase: hemL (GKQ23_19535).
* 5-Aminolevulinate <=> Porphobilinogen. 2 5-Aminolevulinate <=> Porphobilinogen + 2 H2O (R00036, EC 4.2.1.24). Catalysed by porphobilinogen synthase: hemB (GKQ23_14435).
* Porphobilinogen <=> Hydroxymethylbilane. 4 Porphobilinogen + H2O <=> Hydroxymethylbilane + 4 Ammonia (R00084, EC 2.5.1.61). Catalysed by hydroxymethylbilane synthase: hemC (GKQ23_22465).
* Hydroxymethylbilane <=> Uroporphyrinogen III. Hydroxymethylbilane <=> Uroporphyrinogen III + H2O (R03165, EC 4.2.1.75). Catalysed by uroporphyrinogen-III synthase: hemD (GKQ23_22470).
* Uroporphyrinogen III <=> Precorrin 2. 2 S-Adenosyl-L-methionine + Uroporphyrinogen III <=> 2 S-Adenosyl-L-homocysteine + Precorrin 2 (R03194, EC 2.1.1.107). Catalysed by uroporphyrin-III C-methyltransferase / precorrin-2 dehydrogenase / sirohydrochlorin ferrochelatase: cobA (GKQ23_05845); uroporphyrin-III C-methyltransferase: cobA (GKQ23_10540); uroporphyrin-III C-methyltransferase: hemX (GKQ23_22475).
* Precorrin 2 <=> Sirohydrochlorin. Precorrin 2 + NAD+ <=> Sirohydrochlorin + NADH + H+ (R03947, EC 1.3.1.76). Catalysed by uroporphyrin-III C-methyltransferase / precorrin-2 dehydrogenase / sirohydrochlorin ferrochelatase: cobA.
* Isocitrate <=> Glyoxylate. Isocitrate <=> Succinate + Glyoxylate (R00479, EC 4.1.3.1). Catalysed by isocitrate/methylisocitrate lyase: aceA.
* 3-Phospho-D-glycerate <=> 3-Phosphonooxypyruvate. 3-Phospho-D-glycerate + NAD+ <=> 3-Phosphonooxypyruvate + NADH + H+ (R01513, EC 1.1.1.95). Catalysed by D-3-phosphoglycerate dehydrogenase / 2-oxoglutarate reductase: serA (GKQ23_05280), GKQ23_07440.
* Glycerone phosphate <=> Methylglyoxal. Glycerone phosphate <=> Methylglyoxal + Orthophosphate (R01016, EC 4.2.3.3). Catalysed by methylglyoxal synthase: GKQ23_16060.
* D-Ribose 5-phosphate <=> 5-Phospho-alpha-D-ribose 1-diphosphate. ATP + D-Ribose 5-phosphate <=> AMP + 5-Phospho-alpha-D-ribose 1-diphosphate (R01049, EC 2.7.6.1). Catalysed by ribose-phosphate pyrophosphokinase: prs (GKQ23_02995), prs (GKQ23_10385).
* L-Serine <=> O-Acetyl-L-serine. L-Serine + Acetyl-CoA <=> O-Acetyl-L-serine + CoA (R00586, EC 2.3.1.30). Catalysed by serine O-acetyltransferase: cysE (GKQ23_22955).
* Hydrogen sulfide + O-Acetyl-L-serine <=> Acetate + L-Cysteine. O-Acetyl-L-serine + Hydrogen sulfide <=> L-Cysteine + Acetate (R00897, EC 2.5.1.47). Catalysed by cysteine synthase: cysK (GKQ23_07535), GKQ23_12260, GKQ23_18000.
* L-Serine <=> 5,10-Methylenetetrahydromethanopterin. L-Serine + 5,6,7,8-Tetrahydromethanopterin <=> 5,10-Methylenetetrahydromethanopterin + Glycine + H2O (R09099, EC 2.1.2.1). Catalysed by glycine hydroxymethyltransferase: GKQ23_06910.
* 2-Phospho-D-glycerate <=> 3-Phospho-D-glycerate (R01518, EC 5.4.2.11). Catalysed by 2,3-bisphosphoglycerate-dependent phosphoglycerate mutase: gpmA (GKQ23_17185); 2,3-bisphosphoglycerate-dependent phosphoglycerate mutase: gpmB (GKQ23_20315).
* alpha-D-Glucose 6-phosphate <=> beta-D-Fructose 6-phosphate (R02740, EC 5.3.1.9). Catalysed by glucose-6-phosphate isomerase: GKQ23_21995.
* cis-1,2-Dihydroxy-4-methylcyclohexa-3,5-diene-1-carboxylate <=> 4-Methylcatechol. cis-1,2-Dihydroxy-4-methylcyclohexa-3,5-diene-1-carboxylate + NADP+ <=> 4-Methylcatechol + CO2 + NADPH + H+ (R05293, EC 1.3.1.67). Catalysed by dihydroxycyclohexadiene carboxylate dehydrogenase: GKQ23_02185.
* 4-Hydroxybenzoate <=> Phenol. 4-Hydroxybenzoate <=> Phenol + CO2 (R01238, EC 4.1.1.61). Catalysed by flavin prenyltransferase: GKQ23_08125.
* S-(Hydroxymethyl)glutathione <=> S-Formylglutathione. S-(Hydroxymethyl)glutathione + NAD+ <=> S-Formylglutathione + NADH + H+ (R06983, EC 1.1.1.284). Catalysed by S-(hydroxymethyl)glutathione dehydrogenase / alcohol dehydrogenase: GKQ23_08775.
* S-Formylglutathione <=> Formate. S-Formylglutathione + H2O <=> Formate + Glutathione (R00527, EC 3.1.2.12). Catalysed by S-formylglutathione hydrolase: fghA (GKQ23_08770).
* D-Gluconic acid <=> 6-Phospho-D-gluconate. ATP + D-Gluconic acid <=> ADP + 6-Phospho-D-gluconate (R01737, EC 2.7.1.12). Catalysed by gluconokinase: gntK (GKQ23_02680).
* D-Gluconic acid <=> 2-Keto-D-gluconic acid. D-Gluconic acid + NADP+ <=> 2-Keto-D-gluconic acid + NADPH + H+ (R01739, EC 1.1.1.215). Catalysed by glyoxylate/hydroxypyruvate/2-ketogluconate reductase: ghrB.
* D-Gluconic acid <=> 2-Keto-D-gluconic acid. D-Gluconic acid + FAD <=> 2-Keto-D-gluconic acid + FADH2 (R01741, EC 1.1.99.3). Catalysed by gluconate 2-dehydrogenase alpha chain: GKQ23_17015, GKQ23_17895, GKQ23_21615, GKQ23_21805; gluconate 2-dehydrogenase gamma chain: GKQ23_17010, GKQ23_17900, GKQ23_21620, GKQ23_21810.
* L-Aspartate 4-semialdehyde <=> (2S,4S)-4-Hydroxy-2,3,4,5-tetrahydrodipicolinate. L-Aspartate 4-semialdehyde + Pyruvate <=> (2S,4S)-4-Hydroxy-2,3,4,5-tetrahydrodipicolinate + H2O (R10147, EC 4.3.3.7). Catalysed by 4-hydroxy-tetrahydrodipicolinate synthase: dapA (GKQ23_07275), GKQ23_08560.
* L-2,4-Diaminobutanoate <=> 1,3-Diaminopropane. L-2,4-Diaminobutanoate <=> 1,3-Diaminopropane + CO2 (R07650, EC 4.1.1.86). Catalysed by L-2,4-diaminobutyrate decarboxylase: GKQ23_02155.
* 2-Oxohept-3-enedioate <=> 2,4-Dihydroxyhept-2-enedioate. 2-Oxohept-3-enedioate + H2O <=> 2,4-Dihydroxyhept-2-enedioate (R04132, EC 4.2.1.-). Catalysed by 2-oxo-hept-3-ene-1,7-dioate hydratase: hpaH (GKQ23_00480).
* 3-Hydroxypimeloyl-CoA <=> 3-Oxopimeloyl-CoA. 3-Hydroxypimeloyl-CoA + NAD+ <=> 3-Oxopimeloyl-CoA + NADH + H+ (R05305, EC 1.1.1.35). Catalysed by 3-hydroxyacyl-CoA dehydrogenase / enoyl-CoA hydratase / 3-hydroxybutyryl-CoA epimerase: fadJ; 3-hydroxyacyl-CoA dehydrogenase / enoyl-CoA hydratase / 3-hydroxybutyryl-CoA epimerase / enoyl-CoA isomerase: fadB; 3-hydroxyacyl-CoA dehydrogenase: GKQ23_15985.
* 3-Oxopimeloyl-CoA <=> Glutaryl-CoA. 3-Oxopimeloyl-CoA + CoA <=> Glutaryl-CoA + Acetyl-CoA (R05586, EC 2.3.1.16). Catalysed by acetyl-CoA acyltransferase: fadI, fadA.
* 5-Hydroxyisourate <=> 5-Hydroxy-2-oxo-4-ureido-2,5-dihydro-1H-imidazole-5-carboxylate. 5-Hydroxyisourate + H2O <=> 5-Hydroxy-2-oxo-4-ureido-2,5-dihydro-1H-imidazole-5-carboxylate (R06601, EC 3.5.2.17). Catalysed by 5-hydroxyisourate hydrolase: uraH (GKQ23_01390), uraH (GKQ23_07825).
* 5-Hydroxy-2-oxo-4-ureido-2,5-dihydro-1H-imidazole-5-carboxylate <=> (S)-Allantoin. 5-Hydroxy-2-oxo-4-ureido-2,5-dihydro-1H-imidazole-5-carboxylate <=> (S)-Allantoin + CO2 (R06604, EC 4.1.1.97). Catalysed by 2-oxo-4-hydroxy-4-carboxy-5-ureidoimidazoline decarboxylase: uraD (GKQ23_01385).
* (S)-Allantoin <=> Allantoate. (S)-Allantoin + H2O <=> Allantoate (R02425, EC 3.5.2.5). Catalysed by allantoinase: puuE (GKQ23_19180).
* Ammonia <=> L-Glutamine. ATP + L-Glutamate + Ammonia <=> ADP + Orthophosphate + L-Glutamine (R00253, EC 6.3.1.2). Catalysed by glutamine synthetase: GKQ23_23285.
* Allantoate <=> (S)-Ureidoglycine. Allantoate + H2O <=> (S)-Ureidoglycine + Ammonia + CO2 (R02423, EC 3.5.3.9). Catalysed by allantoate deiminase: hpxK (GKQ23_19110).
* (S)-Allantoin <=> (R)(-)-Allantoin (R03925, EC 5.1.99.3). Catalysed by allantoin racemase: hpxA (GKQ23_19185).
* Urate <=> 5-Hydroxyisourate. Urate + NADH + H+ + Oxygen <=> 5-Hydroxyisourate + NAD+ + H2O (R09514, EC 1.14.13.113). Catalysed by FAD-dependent urate hydroxylase: hpxO (GKQ23_01380); FAD-dependent urate hydroxylase: GKQ23_04370.
* Acrylic acid <=> Acrylamide. Acrylic acid + Ammonia <=> Acrylamide + H2O (R05551, EC 3.5.1.4). Catalysed by amidase: GKQ23_11980.
* 3'-Phosphoadenylyl sulfate <=> Adenylyl sulfate. 3'-Phosphoadenylyl sulfate + H2O <=> Adenylyl sulfate + Orthophosphate (R00508, EC 3.1.3.7). Catalysed by 3'(2'), 5'-bisphosphate nucleotidase: cysQ (GKQ23_21055).
* O-Succinyl-L-homoserine + Hydrogen sulfide <=> L-Homocysteine + Succinate (R01288, EC 2.5.1.48). Catalysed by cystathionine gamma-synthase: metB (GKQ23_22765).
* 3-Oxoadipate <=> 3-Oxoadipyl-CoA. Succinyl-CoA + 3-Oxoadipate <=> Succinate + 3-Oxoadipyl-CoA (R02990, EC 2.8.3.6). Catalysed by 3-oxoadipate CoA-transferase, alpha subunit: GKQ23_14610; 3-oxoadipate CoA-transferase, beta subunit: GKQ23_14615.
* Thiosulfate <=> Sulfite. Thiosulfate + Cyanide ion <=> Sulfite + Thiocyanate (R01931, EC 2.8.1.1). Catalysed by thiosulfate/3-mercaptopyruvate sulfurtransferase: sseA (GKQ23_06985); thiosulfate sulfurtransferase: glpE (GKQ23_02730).
* D-Glucose 1-phosphate <=> UDP-glucose. UTP + D-Glucose 1-phosphate <=> Diphosphate + UDP-glucose (R00289, EC 2.7.7.9). Catalysed by UTP--glucose-1-phosphate uridylyltransferase: galF (GKQ23_09065), galU (GKQ23_13330).
* UDP-glucose <=> UDP-glucuronate. UDP-glucose + H2O + 2 NAD+ <=> UDP-glucuronate + 2 NADH + 2 H+ (R00286, EC 1.1.1.22). Catalysed by UDPglucose 6-dehydrogenase: GKQ23_13325.
* O-Phospho-L-serine <=> L-Serine. O-Phospho-L-serine + H2O <=> L-Serine + Orthophosphate (R00582, EC 3.1.3.3). Catalysed by phosphoserine phosphatase: GKQ23_20385.
* (R)-Lactate <=> Pyruvate. (R)-Lactate + NAD+ <=> Pyruvate + NADH + H+ (R00704, EC 1.1.1.28). Catalysed by D-lactate dehydrogenase (quinone): GKQ23_16815, GKQ23_21785; D-lactate dehydrogenase: GKQ23_12570.
* Ethanol <=> Acetaldehyde. Ethanol + NADP+ <=> Acetaldehyde + NADPH + H+ (R00746, EC 1.1.1.2). Catalysed by alcohol/geraniol dehydrogenase (NADP+): GKQ23_02420; alcohol dehydrogenase (NADP+): GKQ23_01630, GKQ23_21850.
* Ethanol <=> Acetaldehyde. Ethanol + NAD+ <=> Acetaldehyde + NADH + H+ (R00754, EC 1.1.1.1). Catalysed by S-(hydroxymethyl)glutathione dehydrogenase / alcohol dehydrogenase: GKQ23_08775; acetaldehyde dehydrogenase / alcohol dehydrogenase: adhE.
* D-Fructose 1-phosphate <=> Glycerone phosphate. D-Fructose 1-phosphate <=> Glycerone phosphate + D-Glyceraldehyde (R02568, EC 4.1.2.13). Catalysed by fructose-bisphosphate aldolase, class II: fbaA.
* D-Glucose 1-phosphate <=> alpha-D-Glucose. D-Glucose 1-phosphate + H2O <=> alpha-D-Glucose + Orthophosphate (R00947, EC 3.1.3.10). Catalysed by glucose-1-phosphatase: GKQ23_15980; glucose-1-phosphatase: yihX (GKQ23_23270).
* alpha-D-Glucose <=> beta-D-Glucose (R01602, EC 5.1.3.3). Catalysed by aldose 1-epimerase: galM (GKQ23_17180).
* beta-D-Glucose <=> D-Glucono-1,5-lactone. beta-D-Glucose + NAD+ <=> D-Glucono-1,5-lactone + NADH + H+ (R01520, EC 1.1.1.47). Catalysed by glucose 1-dehydrogenase: GKQ23_00540.
* D-Glucono-1,5-lactone <=> D-Gluconic acid. D-Glucono-1,5-lactone + H2O <=> D-Gluconic acid (R01519, EC 3.1.1.17). Catalysed by gluconolactonase: GKQ23_21560.
* beta-D-Glucose <=> D-Glucono-1,5-lactone. beta-D-Glucose + NADP+ <=> D-Glucono-1,5-lactone + NADPH + H+ (R01521, EC 1.1.1.47). Catalysed by glucose 1-dehydrogenase: GKQ23_00540.
* beta-D-Glucose <=> beta-D-Glucose 6-phosphate. ATP + beta-D-Glucose <=> ADP + beta-D-Glucose 6-phosphate (R01600, EC 2.7.1.2). Catalysed by glucokinase: GKQ23_07660.
* alpha-D-Glucose <=> alpha-D-Glucose 6-phosphate. ATP + alpha-D-Glucose <=> ADP + alpha-D-Glucose 6-phosphate (R01786, EC 2.7.1.2). Catalysed by glucokinase: GKQ23_07660.
* D-Glucose 1-phosphate <=> alpha-D-Glucose 6-phosphate (R00959, EC 5.4.2.2). Catalysed by phosphoglucomutase: GKQ23_17410.
* Butanal <=> Butanoyl-CoA. Butanal + CoA + NAD+ <=> Butanoyl-CoA + NADH + H+ (R01172, EC 1.2.1.10). Catalysed by acetaldehyde dehydrogenase / alcohol dehydrogenase: adhE.
* Butanoyl-CoA <=> Crotonoyl-CoA. Butanoyl-CoA + NAD+ <=> Crotonoyl-CoA + NADH + H+ (R01171, EC 1.3.1.44). Catalysed by enoyl-[acyl-carrier protein] reductase / trans-2-enoyl-CoA reductase (NAD+): fabV (GKQ23_11695).
* myo-Inositol <=> 2,4,6/3,5-Pentahydroxycyclohexanone. myo-Inositol + NAD+ <=> 2,4,6/3,5-Pentahydroxycyclohexanone + NADH + H+ (R01183, EC 1.1.1.18). Catalysed by myo-inositol 2-dehydrogenase / D-chiro-inositol 1-dehydrogenase: GKQ23_02370, GKQ23_02510, iolG (GKQ23_10135), GKQ23_11705.
* 2,4,6/3,5-Pentahydroxycyclohexanone <=> 3D-3,5/4-Trihydroxycyclohexane-1,2-dione. 2,4,6/3,5-Pentahydroxycyclohexanone <=> 3D-3,5/4-Trihydroxycyclohexane-1,2-dione + H2O (R02782, EC 4.2.1.44). Catalysed by inosose dehydratase: GKQ23_01935, iolE (GKQ23_02520), iolE (GKQ23_07980), iolE (GKQ23_10105).
* 3D-3,5/4-Trihydroxycyclohexane-1,2-dione <=> 5-Deoxy-D-glucuronate. 3D-3,5/4-Trihydroxycyclohexane-1,2-dione + H2O <=> 5-Deoxy-D-glucuronate (R08603, EC 3.7.1.22). Catalysed by 3D-(3,5/4)-trihydroxycyclohexane-1,2-dione acylhydrolase (decyclizing): iolD (GKQ23_02505), iolD (GKQ23_10110).
* 5-Deoxy-D-glucuronate <=> 2-Deoxy-5-keto-D-gluconic acid (R08503, EC 5.3.1.30). Catalysed by 5-deoxy-glucuronate isomerase: iolB (GKQ23_02475).
* 2-Deoxy-5-keto-D-gluconic acid <=> 2-Deoxy-5-keto-D-gluconic acid 6-phosphate. 2-Deoxy-5-keto-D-gluconic acid + ATP <=> 2-Deoxy-5-keto-D-gluconic acid 6-phosphate + ADP (R05661, EC 2.7.1.92). Catalysed by 5-dehydro-2-deoxygluconokinase: iolC (GKQ23_02500).
* Benzoyl phosphate <=> Benzoate. Benzoyl phosphate + H2O <=> Benzoate + Orthophosphate (R01421, EC 3.6.1.7). Catalysed by acylphosphatase: GKQ23_16035.
* Pyridoxamine <=> Pyridoxal. Pyridoxamine + H2O + Oxygen <=> Pyridoxal + Ammonia + Hydrogen peroxide (R01710, EC 1.4.3.5). Catalysed by pyridoxamine 5'-phosphate oxidase: pdxH (GKQ23_11355).
* Pyridoxine <=> Pyridoxal. Pyridoxine + Oxygen <=> Pyridoxal + Hydrogen peroxide (R01711, EC 1.4.3.5). Catalysed by pyridoxamine 5'-phosphate oxidase: pdxH.
* L-Homoserine <=> O-Phospho-L-homoserine. ATP + L-Homoserine <=> ADP + O-Phospho-L-homoserine (R01771, EC 2.7.1.39). Catalysed by homoserine kinase: thrB (GKQ23_20280).
* O-Phospho-L-homoserine <=> L-Threonine. O-Phospho-L-homoserine + H2O <=> L-Threonine + Orthophosphate (R01466, EC 4.2.3.1). Catalysed by threonine synthase: thrC (GKQ23_20275).
* L-Homoserine <=> L-Aspartate 4-semialdehyde. L-Homoserine + NAD+ <=> L-Aspartate 4-semialdehyde + NADH + H+ (R01773, EC 1.1.1.3). Catalysed by bifunctional aspartokinase / homoserine dehydrogenase 1: thrA; bifunctional aspartokinase / homoserine dehydrogenase 2: GKQ23_22760.
* L-Homoserine <=> L-Aspartate 4-semialdehyde. L-Homoserine + NADP+ <=> L-Aspartate 4-semialdehyde + NADPH + H+ (R01775, EC 1.1.1.3). Catalysed by bifunctional aspartokinase / homoserine dehydrogenase 1: thrA; bifunctional aspartokinase / homoserine dehydrogenase 2: GKQ23_22760.
* L-Homoserine <=> O-Succinyl-L-homoserine. Succinyl-CoA + L-Homoserine <=> CoA + O-Succinyl-L-homoserine (R01777, EC 2.3.1.46). Catalysed by homoserine O-acetyltransferase/O-succinyltransferase: GKQ23_17935; homoserine O-succinyltransferase/O-acetyltransferase: metA (GKQ23_22055).
* L-Rhamnose <=> L-Rhamnulose (R02437, EC 5.3.1.14). Catalysed by L-rhamnose isomerase: GKQ23_12320.
* L-Rhamnulose <=> L-Rhamnulose 1-phosphate. ATP + L-Rhamnulose <=> ADP + L-Rhamnulose 1-phosphate (R03014, EC 2.7.1.5). Catalysed by rhamnulokinase: rhaB (GKQ23_12325).
* L-Rhamnulose 1-phosphate <=> (S)-Lactaldehyde + Glycerone phosphate. L-Rhamnulose 1-phosphate <=> Glycerone phosphate + (S)-Lactaldehyde (R02263, EC 4.1.2.19). Catalysed by rhamnulose-1-phosphate aldolase: rhaD (GKQ23_12315).
* (S)-Lactaldehyde <=> (S)-Lactate. (S)-Lactaldehyde + NAD+ + H2O <=> (S)-Lactate + NADH + H+ (R01446, EC 1.2.1.22). Catalysed by lactaldehyde dehydrogenase / glycolaldehyde dehydrogenase: aldA.
* 2,4-Diketo-3-deoxy-L-fuconate <=> (S)-Lactate. 2,4-Diketo-3-deoxy-L-fuconate + H2O <=> (S)-Lactate + Pyruvate (R10691, EC 3.7.1.26). Catalysed by 2,4-didehydro-3-deoxy-L-rhamnonate hydrolase: GKQ23_10025.
* epsilon-Caprolactone <=> 6-Hydroxyhexanoic acid. epsilon-Caprolactone + H2O <=> 6-Hydroxyhexanoic acid (R03751, EC 3.1.1.17). Catalysed by gluconolactonase: GKQ23_21560.
* 4-Hydroxyphenylacetate <=> 3,4-Dihydroxyphenylacetate. 4-Hydroxyphenylacetate + Oxygen + NADH + H+ <=> 3,4-Dihydroxyphenylacetate + NAD+ + H2O (R02698, EC 1.14.14.9). Catalysed by 4-hydroxyphenylacetate 3-monooxygenase: hpaB (GKQ23_00500); flavin reductase (NADH): hpaC (GKQ23_00505).
* N-Succinyl-LL-2,6-diaminoheptanedioate <=> LL-2,6-Diaminoheptanedioate. N-Succinyl-LL-2,6-diaminoheptanedioate + H2O <=> Succinate + LL-2,6-Diaminoheptanedioate (R02734, EC 3.5.1.18). Catalysed by succinyl-diaminopimelate desuccinylase: GKQ23_01020, dapE (GKQ23_07310).
* LL-2,6-Diaminoheptanedioate <=> meso-2,6-Diaminoheptanedioate (R02735, EC 5.1.1.7). Catalysed by diaminopimelate epimerase: dapF (GKQ23_22450).
* meso-2,6-Diaminoheptanedioate <=> L-Lysine. meso-2,6-Diaminoheptanedioate <=> L-Lysine + CO2 (R00451, EC 4.1.1.20). Catalysed by diaminopimelate decarboxylase: lysA (GKQ23_05475).
* Oxamate + Carbamoyl phosphate <=> Oxalureate. Carbamoyl phosphate + Oxamate <=> Orthophosphate + Oxalureate (R02937, EC 2.1.3.5). Catalysed by oxamate carbamoyltransferase: GKQ23_19160.
* D-Fructose <=> D-Fructose 1-phosphate. Protein N(pi)-phospho-L-histidine + D-Fructose <=> Protein histidine + D-Fructose 1-phosphate (R03232, EC 2.7.1.202). Catalysed by fructose PTS system EIIA component: GKQ23_09940; fructose PTS system EIIB component: GKQ23_09945; fructose PTS system EIIBC or EIIC component: fruA (GKQ23_08720), GKQ23_09950.
* 2-Carboxy-2,5-dihydro-5-oxofuran-2-acetate <=> 2-Oxo-2,3-dihydrofuran-5-acetate. 2-Carboxy-2,5-dihydro-5-oxofuran-2-acetate <=> 2-Oxo-2,3-dihydrofuran-5-acetate + CO2 (R03470, EC 4.1.1.44). Catalysed by 4-carboxymuconolactone decarboxylase: GKQ23_19810.
* D-Allose 6-phosphate <=> D-Allulose 6-phosphate (R09030, EC 5.3.1.6). Catalysed by ribose 5-phosphate isomerase B: rpiB.
* Geraniol <=> Geranial. Geraniol + NADP+ <=> Geranial + NADPH + H+ (R03581, EC 1.1.1.183). Catalysed by alcohol/geraniol dehydrogenase (NADP+): GKQ23_02420.
* 7-Methyl-3-oxo-6-octenoyl-CoA <=> 5-Methylhex-4-enoyl-CoA + Acetyl-CoA. 7-Methyl-3-oxo-6-octenoyl-CoA + CoA <=> 5-Methylhex-4-enoyl-CoA + Acetyl-CoA (R08091, EC 2.3.1.16). Catalysed by acetyl-CoA acyltransferase: fadI, fadA.
* (2E)-5-Methylhexa-2,4-dienoyl-CoA <=> 3-Hydroxy-5-methylhex-4-enoyl-CoA. (2E)-5-Methylhexa-2,4-dienoyl-CoA + H2O <=> 3-Hydroxy-5-methylhex-4-enoyl-CoA (R08093, EC 4.2.1.17). Catalysed by 3-hydroxyacyl-CoA dehydrogenase / enoyl-CoA hydratase / 3-hydroxybutyryl-CoA epimerase: fadJ; 3-hydroxyacyl-CoA dehydrogenase / enoyl-CoA hydratase / 3-hydroxybutyryl-CoA epimerase / enoyl-CoA isomerase: fadB.
* 3-Hydroxy-5-methylhex-4-enoyl-CoA <=> 5-Methyl-3-oxo-4-hexenoyl-CoA. 3-Hydroxy-5-methylhex-4-enoyl-CoA + NAD+ <=> 5-Methyl-3-oxo-4-hexenoyl-CoA + NADH + H+ (R08094, EC 1.1.1.35). Catalysed by 3-hydroxyacyl-CoA dehydrogenase / enoyl-CoA hydratase / 3-hydroxybutyryl-CoA epimerase: fadJ; 3-hydroxyacyl-CoA dehydrogenase / enoyl-CoA hydratase / 3-hydroxybutyryl-CoA epimerase / enoyl-CoA isomerase: fadB.
* 5-Methyl-3-oxo-4-hexenoyl-CoA <=> 3-Methylcrotonyl-CoA. 5-Methyl-3-oxo-4-hexenoyl-CoA + CoA <=> 3-Methylcrotonyl-CoA + Acetyl-CoA (R08095, EC 2.3.1.16). Catalysed by acetyl-CoA acyltransferase: fadI, fadA.
* O-Phospho-L-serine <=> 3-Phosphonooxypyruvate. O-Phospho-L-serine + 2-Oxoglutarate <=> 3-Phosphonooxypyruvate + L-Glutamate (R04173, EC 2.6.1.52). Catalysed by phosphoserine aminotransferase: serC (GKQ23_16290).
* 2,3,4,5-Tetrahydrodipicolinate <=> (2S,4S)-4-Hydroxy-2,3,4,5-tetrahydrodipicolinate. 2,3,4,5-Tetrahydrodipicolinate + NAD+ + H2O <=> (2S,4S)-4-Hydroxy-2,3,4,5-tetrahydrodipicolinate + NADH + H+ (R04198, EC 1.17.1.8). Catalysed by 4-hydroxy-tetrahydrodipicolinate reductase: dapB (GKQ23_20180).
* 2,3,4,5-Tetrahydrodipicolinate <=> (2S,4S)-4-Hydroxy-2,3,4,5-tetrahydrodipicolinate. 2,3,4,5-Tetrahydrodipicolinate + NADP+ + H2O <=> (2S,4S)-4-Hydroxy-2,3,4,5-tetrahydrodipicolinate + NADPH + H+ (R04199, EC 1.17.1.8). Catalysed by 4-hydroxy-tetrahydrodipicolinate reductase: dapB.
* 3-Chloro-cis,cis-muconate <=> Protoanemonin. 3-Chloro-cis,cis-muconate <=> Protoanemonin + Hydrochloric acid + CO2 (R05390, EC 5.5.1.1). Catalysed by muconate cycloisomerase: GKQ23_14600.
* Protoanemonin <=> cis-Acetylacrylate. Protoanemonin + H2O <=> cis-Acetylacrylate (R05510, EC 3.1.1.45). Catalysed by carboxymethylenebutenolidase: GKQ23_22365.
* 2,3,4,5-Tetrahydrodipicolinate <=> N-Succinyl-2-L-amino-6-oxoheptanedioate. Succinyl-CoA + 2,3,4,5-Tetrahydrodipicolinate + H2O <=> CoA + N-Succinyl-2-L-amino-6-oxoheptanedioate (R04365, EC 2.3.1.117). Catalysed by 2,3,4,5-tetrahydropyridine-2,6-dicarboxylate N-succinyltransferase: dapD (GKQ23_19440).
* N-Succinyl-LL-2,6-diaminoheptanedioate <=> N-Succinyl-2-L-amino-6-oxoheptanedioate. N-Succinyl-LL-2,6-diaminoheptanedioate + 2-Oxoglutarate <=> N-Succinyl-2-L-amino-6-oxoheptanedioate + L-Glutamate (R04475, EC 2.6.1.17). Catalysed by acetylornithine/N-succinyldiaminopimelate aminotransferase: astC (GKQ23_02920).
* cis-4-Carboxymethylenebut-2-en-4-olide <=> 2-Maleylacetate. cis-4-Carboxymethylenebut-2-en-4-olide + H2O <=> 2-Maleylacetate (R03893, EC 3.1.1.45). Catalysed by carboxymethylenebutenolidase: GKQ23_22365.
* Chloroacetaldehyde <=> Chloroacetic acid. Chloroacetaldehyde + NAD+ + H2O <=> Chloroacetic acid + NADH + H+ (R05286, EC 1.2.1.3). Catalysed by aldehyde dehydrogenase (NAD+): GKQ23_09775.
* Chloroacetic acid <=> Glycolate. Chloroacetic acid + H2O <=> Glycolate + Hydrochloric acid (R05287, EC 3.8.1.2). Catalysed by 2-haloacid dehalogenase: GKQ23_09780.
* 4-Methylmuconolactone <=> 3-Methyl-cis,cis-hexadienedioate (R05300, EC 5.5.1.1). Catalysed by muconate cycloisomerase: GKQ23_14600.
* trans-3-Chloro-2-propene-1-ol <=> trans-3-Chloroallyl aldehyde. trans-3-Chloro-2-propene-1-ol + NAD+ <=> trans-3-Chloroallyl aldehyde + NADH + H+ (R05233, EC 1.1.1.1). Catalysed by S-(hydroxymethyl)glutathione dehydrogenase / alcohol dehydrogenase: GKQ23_08775; acetaldehyde dehydrogenase / alcohol dehydrogenase: adhE.
* trans-3-Chloroallyl aldehyde <=> trans-3-Chloroacrylic acid. trans-3-Chloroallyl aldehyde + H2O <=> trans-3-Chloroacrylic acid + 2 H+ (R05237, EC 1.2.1.3). Catalysed by aldehyde dehydrogenase (NAD+): GKQ23_09775.
* cis-3-Chloro-2-propene-1-ol <=> cis-3-Chloroallyl aldehyde. cis-3-Chloro-2-propene-1-ol + NAD+ <=> cis-3-Chloroallyl aldehyde + NADH + H+ (R05234, EC 1.1.1.1). Catalysed by S-(hydroxymethyl)glutathione dehydrogenase / alcohol dehydrogenase: GKQ23_08775; acetaldehyde dehydrogenase / alcohol dehydrogenase: adhE.
* cis-3-Chloroallyl aldehyde <=> cis-3-Chloroacrylic acid. cis-3-Chloroallyl aldehyde + H2O <=> cis-3-Chloroacrylic acid + 2 H+ (R05238, EC 1.2.1.3). Catalysed by aldehyde dehydrogenase (NAD+): GKQ23_09775.
* Phenylacetaldehyde <=> Phenylacetic acid. Phenylacetaldehyde + NAD+ + H2O <=> Phenylacetic acid + NADH + H+ (R02536, EC 1.2.1.39). Catalysed by phenylacetaldehyde dehydrogenase: GKQ23_00975.
* Benzoylacetyl-CoA <=> Benzoyl-CoA. Benzoylacetyl-CoA + CoA <=> Benzoyl-CoA + Acetyl-CoA (R05506, EC 2.3.1.16). Catalysed by acetyl-CoA acyltransferase: fadI, fadA.
* Phenylpropanoate <=> cis-3-(Carboxy-ethyl)-3,5-cyclo-hexadiene-1,2-diol. Phenylpropanoate + Oxygen + NADH + H+ <=> cis-3-(Carboxy-ethyl)-3,5-cyclo-hexadiene-1,2-diol + NAD+ (R06782, EC 1.14.12.19). Catalysed by 3-phenylpropionate/trans-cinnamate dioxygenase ferredoxin reductase component: GKQ23_05190.
* 4-Chlorocatechol <=> 3-Chloro-cis,cis-muconate. 4-Chlorocatechol + Oxygen <=> 3-Chloro-cis,cis-muconate (R04258, EC 1.13.11.1). Catalysed by catechol 1,2-dioxygenase: catA.
* cis-2-Chloro-4-carboxymethylenebut-2-en-1,4-olide <=> 2-Chloromaleylacetate. cis-2-Chloro-4-carboxymethylenebut-2-en-1,4-olide + H2O <=> 2-Chloromaleylacetate (R05511, EC 3.1.1.45). Catalysed by carboxymethylenebutenolidase: GKQ23_22365.
* trans-4-Carboxymethylenebut-2-en-4-olide <=> 2-Maleylacetate. trans-4-Carboxymethylenebut-2-en-4-olide + H2O <=> 2-Maleylacetate (R06838, EC 3.1.1.45). Catalysed by carboxymethylenebutenolidase: GKQ23_22365.
* Urea-1-carboxylate <=> CO2. Urea-1-carboxylate + H2O <=> 2 CO2 + 2 Ammonia (R00005, EC 3.5.1.54). Catalysed by allophanate hydrolase: atzF (GKQ23_18015).
* D-Mannonate <=> 2-Dehydro-3-deoxy-D-gluconate. D-Mannonate <=> 2-Dehydro-3-deoxy-D-gluconate + H2O (R05606, EC 4.2.1.8). Catalysed by mannonate dehydratase: GKQ23_02330.
* 2,5-Dichloro-carboxymethylenebut-2-en-4-olide <=> 2,5-Dichloro-4-oxohex-2-enedioate. 2,5-Dichloro-carboxymethylenebut-2-en-4-olide + H2O <=> 2,5-Dichloro-4-oxohex-2-enedioate (R06835, EC 3.1.1.45). Catalysed by carboxymethylenebutenolidase: GKQ23_22365.
* 1-Hydroxymethylnaphthalene <=> 1-Naphthaldehyde. 1-Hydroxymethylnaphthalene + NAD+ <=> 1-Naphthaldehyde + NADH + H+ (R06917, EC 1.1.1.1). Catalysed by S-(hydroxymethyl)glutathione dehydrogenase / alcohol dehydrogenase: GKQ23_08775; acetaldehyde dehydrogenase / alcohol dehydrogenase: adhE.
* (2-Naphthyl)methanol <=> 2-Naphthaldehyde. (2-Naphthyl)methanol + NAD+ <=> 2-Naphthaldehyde + NADH + H+ (R06927, EC 1.1.1.1). Catalysed by S-(hydroxymethyl)glutathione dehydrogenase / alcohol dehydrogenase: GKQ23_08775; acetaldehyde dehydrogenase / alcohol dehydrogenase: adhE.
* 2-Phenylacetamide <=> Phenylacetic acid. 2-Phenylacetamide + H2O <=> Phenylacetic acid + Ammonia (R02540, EC 3.5.1.4). Catalysed by amidase: GKQ23_11980.
* Benzamide <=> Benzoate. Benzamide + H2O <=> Benzoate + Ammonia (R05590, EC 3.5.1.4). Catalysed by amidase: GKQ23_11980.
* Trinitrotoluene <=> 4-Hydroxylamino-2,6-dinitrotoluene. Trinitrotoluene + 2 NADPH + 2 H+ <=> 4-Hydroxylamino-2,6-dinitrotoluene + 2 NADP+ + H2O (R08014, EC 1.-.-.-). Catalysed by nitroreductase: nfsA (GKQ23_16480); N-ethylmaleimide reductase: GKQ23_10325, nemA (GKQ23_11300).
* Trinitrotoluene <=> 4-Hydroxylamino-2,6-dinitrotoluene. Trinitrotoluene + 2 NADH + 2 H+ <=> 4-Hydroxylamino-2,6-dinitrotoluene + 2 NAD+ + H2O (R08017, EC 1.-.-.-). Catalysed by nitroreductase: nfsA; N-ethylmaleimide reductase: GKQ23_10325, nemA.
* Trinitrotoluene <=> 2-Hydroxylamino-4,6-dinitrotoluene. Trinitrotoluene + 2 NADH + 2 H+ <=> 2-Hydroxylamino-4,6-dinitrotoluene + 2 NAD+ + H2O (R08042, EC 1.-.-.-). Catalysed by nitroreductase: nfsA; N-ethylmaleimide reductase: GKQ23_10325, nemA.
* Nerol <=> cis-Citral. Nerol + NADP+ <=> cis-Citral + NADPH + H+ (R08083, EC 1.1.1.183). Catalysed by alcohol/geraniol dehydrogenase (NADP+): GKQ23_02420.
* 3-Fluorocatechol <=> 2-Fluoro-cis,cis-muconate. 3-Fluorocatechol + Oxygen <=> 2-Fluoro-cis,cis-muconate (R08114, EC 1.13.11.1). Catalysed by catechol 1,2-dioxygenase: catA.
* 5-Fluoromuconolactone <=> 2-Maleylacetate. 5-Fluoromuconolactone + H2O <=> 2-Maleylacetate + Hydrofluoric acid (R08120, EC 3.1.1.45). Catalysed by carboxymethylenebutenolidase: GKQ23_22365.
* 4-Fluorocatechol <=> 3-Fluoro-cis,cis-muconate. 4-Fluorocatechol + Oxygen <=> 3-Fluoro-cis,cis-muconate (R08115, EC 1.13.11.1). Catalysed by catechol 1,2-dioxygenase: catA.
* 3-Fluoro-cis,cis-muconate <=> 4-Fluoromuconolactone (R08116, EC 5.5.1.1). Catalysed by muconate cycloisomerase: GKQ23_14600.
* 4-Fluoromuconolactone <=> 2-Maleylacetate. 4-Fluoromuconolactone + H2O <=> 2-Maleylacetate + Hydrofluoric acid (R08121, EC 3.1.1.45). Catalysed by carboxymethylenebutenolidase: GKQ23_22365.
* 3-Fluorocyclohexadiene-cis,cis-1,2-diol-1-carboxylate <=> 3-Fluorocatechol. 3-Fluorocyclohexadiene-cis,cis-1,2-diol-1-carboxylate + NAD+ <=> 3-Fluorocatechol + NADH + CO2 + H+ (R08111, EC 1.3.1.25). Catalysed by dihydroxycyclohexadiene carboxylate dehydrogenase: GKQ23_02185.
* 5-Fluorocyclohexadiene-cis,cis-1,2-diol-1-carboxylate <=> 4-Fluorocatechol. 5-Fluorocyclohexadiene-cis,cis-1,2-diol-1-carboxylate + NAD+ <=> 4-Fluorocatechol + NADH + CO2 + H+ (R08112, EC 1.3.1.25). Catalysed by dihydroxycyclohexadiene carboxylate dehydrogenase: GKQ23_02185.
* 4-Fluorocyclohexadiene-cis,cis-1,2-diol-1-carboxylate <=> 4-Fluorocatechol. 4-Fluorocyclohexadiene-cis,cis-1,2-diol-1-carboxylate + NAD+ <=> 4-Fluorocatechol + NADH + CO2 + H+ (R08113, EC 1.3.1.25). Catalysed by dihydroxycyclohexadiene carboxylate dehydrogenase: GKQ23_02185.
* L-Fucono-1,5-lactone <=> L-Fuconate. L-Fucono-1,5-lactone + H2O <=> L-Fuconate (R10689, EC 3.1.1.120). Catalysed by L-fucono-1,5-lactonase: GKQ23_10035.
* L-Fuconate <=> 2-Dehydro-3-deoxy-L-fuconate. L-Fuconate <=> 2-Dehydro-3-deoxy-L-fuconate + H2O (R03688, EC 4.2.1.68). Catalysed by L-fuconate dehydratase: GKQ23_10030.
* 2-Dehydro-3-deoxy-L-fuconate <=> 2,4-Diketo-3-deoxy-L-fuconate. 2-Dehydro-3-deoxy-L-fuconate + NAD+ <=> 2,4-Diketo-3-deoxy-L-fuconate + NADH + H+ (R10690, EC 1.1.1.434). Catalysed by 2-dehydro-3-deoxy-L-fuconate 4-dehydrogenase: GKQ23_10020.
* Tetrachlorocatechol <=> Tetrachloro-cis,cis-muconate. Tetrachlorocatechol + Oxygen <=> Tetrachloro-cis,cis-muconate (R09134, EC 1.13.11.1). Catalysed by catechol 1,2-dioxygenase: catA.
* 2,3,5-Trichlorodienelactone <=> 2,3,5-Trichloromaleylacetate. 2,3,5-Trichlorodienelactone + H2O <=> 2,3,5-Trichloromaleylacetate (R09136, EC 3.1.1.45). Catalysed by carboxymethylenebutenolidase: GKQ23_22365.
* 3-Chloro-2-methyldienelactone <=> 3-Chloro-2-methylmaleylacetate. 3-Chloro-2-methyldienelactone + H2O <=> 3-Chloro-2-methylmaleylacetate (R09220, EC 3.1.1.45). Catalysed by carboxymethylenebutenolidase: GKQ23_22365.
* 2-Chloro-5-methyl-cis-dienelactone <=> 2-Chloro-5-methylmaleylacetate. 2-Chloro-5-methyl-cis-dienelactone + H2O <=> 2-Chloro-5-methylmaleylacetate (R09222, EC 3.1.1.45). Catalysed by carboxymethylenebutenolidase: GKQ23_22365.
* Gallate <=> 1,2,3-Trihydroxybenzene. Gallate <=> 1,2,3-Trihydroxybenzene + CO2 (R03247, EC 4.1.1.59). Catalysed by gallate decarboxylase subunit C: GKQ23_02020.
* Ethanol <=> Acetaldehyde. Ethanol + Ubiquinone <=> Acetaldehyde + Ubiquinol (R09479, EC 1.1.5.5). Catalysed by alcohol dehydrogenase (quinone), cytochrome c subunit: GKQ23_21610.
* 1D-chiro-Inositol <=> 1-Keto-D-chiro-inositol. 1D-chiro-Inositol + NAD+ <=> 1-Keto-D-chiro-inositol + NADH + H+ (R09951, EC 1.1.1.369). Catalysed by myo-inositol 2-dehydrogenase / D-chiro-inositol 1-dehydrogenase: GKQ23_02370, GKQ23_02510, iolG, GKQ23_11705.
* 1-Keto-D-chiro-inositol <=> 2,4,6/3,5-Pentahydroxycyclohexanone (R09952, EC 5.3.99.11). Catalysed by 2-keto-myo-inositol isomerase: GKQ23_02465.
* scyllo-Inositol <=> 2,4,6/3,5-Pentahydroxycyclohexanone. scyllo-Inositol + NADP+ <=> 2,4,6/3,5-Pentahydroxycyclohexanone + NADPH + H+ (R09954, EC 1.1.1.-). Catalysed by scyllo-inositol 2-dehydrogenase (NADP+): GKQ23_09415.
* Methanesulfonic acid <=> Sulfite. Methanesulfonic acid + Reduced FMN + Oxygen <=> FMN + Sulfite + H2O + Formaldehyde (R10206, EC 1.14.14.34, 1.14.14.5). Catalysed by FMN reductase: ssuE (GKQ23_16155); alkanesulfonate monooxygenase: ssuD (GKQ23_16160).
* Oxamate <=> Ammonia + Oxalate. Oxamate + H2O <=> Oxalate + Ammonia (R11617, EC 3.5.1.126). Catalysed by oxamate amidohydrolase: GKQ23_19150.
* beta-L-Fucopyranose <=> L-Fucono-1,5-lactone. beta-L-Fucopyranose + NADP+ <=> L-Fucono-1,5-lactone + NADPH + H+ (R13105, EC 1.1.1.435). Catalysed by L-fucose dehydrogenase: GKQ23_10040.
* 3,24-Dioxocholest-4-en-26-oyl-CoA <=> 3-Oxochol-4-en-24-oyl-CoA. 3,24-Dioxocholest-4-en-26-oyl-CoA + CoA <=> 3-Oxochol-4-en-24-oyl-CoA + Propanoyl-CoA (R13467, EC 2.3.1.16). Catalysed by acetyl-CoA acyltransferase: fadI, fadA.
* 3,22-Dioxochol-4-en-24-oyl-CoA <=> 3-Oxopregnene-20-carboxyl-CoA. 3,22-Dioxochol-4-en-24-oyl-CoA + CoA <=> 3-Oxopregnene-20-carboxyl-CoA + Acetyl-CoA (R13471, EC 2.3.1.16). Catalysed by acetyl-CoA acyltransferase: fadI, fadA.
* 3-[(3aS,4S,5R,7aS)-5-Hydroxy-7a-methyl-1-oxooctahydro-1H-inden-4-yl]-3-oxopropanoyl-CoA <=> (3aS,4S,5R,7aS)-5-Hydroxy-7a-methyl-1-oxooctahydro-1H-indene-4-carboxyl-CoA + Acetyl-CoA. 3-[(3aS,4S,5R,7aS)-5-Hydroxy-7a-methyl-1-oxooctahydro-1H-inden-4-yl]-3-oxopropanoyl-CoA + CoA <=> (3aS,4S,5R,7aS)-5-Hydroxy-7a-methyl-1-oxooctahydro-1H-indene-4-carboxyl-CoA + Acetyl-CoA (R13479, EC 2.3.1.16). Catalysed by acetyl-CoA acyltransferase: fadI, fadA.
* 9-Carboxy-6-methyl-3,7-dioxononanoyl-CoA <=> 7-Carboxy-4-methyl-5-oxoheptanoyl-CoA. 9-Carboxy-6-methyl-3,7-dioxononanoyl-CoA + CoA <=> 7-Carboxy-4-methyl-5-oxoheptanoyl-CoA + Acetyl-CoA (R13483, EC 2.3.1.16). Catalysed by acetyl-CoA acyltransferase: fadI, fadA.
* Guanidine <=> Carboxyguanidine. ATP + Guanidine + HCO3- <=> ADP + Orthophosphate + Carboxyguanidine (R13626, EC 6.3.4.26). Catalysed by urea/guanidine carboxylase: uca (GKQ23_18020).

Modules complete in this genome
* Pentose phosphate pathway (Pentose phosphate cycle) (M00004)
* Pentose phosphate pathway, oxidative phase, glucose-6P => ribulose-5P (M00006)
* Pentose phosphate pathway, non-oxidative phase, fructose-6P => ribose-5P (M00007)
* Assimilatory sulfate reduction, sulfate => H2S (M00176)
* Catechol ortho-cleavage, catechol => 3-oxoadipate (M00568)
* Phosphate acetyltransferase-acetate kinase pathway, acetyl-CoA => acetate (M00579)
* CAM (Crassulacean acid metabolism), dark (M00168)
